GCA_000165735.1 (dienerlab/2026_strain_course): 1,5-anhydrofructose degradation
Organism: an organism or community that the file does not name
4 reactions and 1 gene.

1. D-glucose-6-phosphate aldose-ketose-isomerase (rxn00558_c0), EC 5.3.1.9
   D-glucose-6-phosphate ⇌ D-fructose-6-phosphate  (cytosol)
   Genes: GL538184_1_62

2. beta-D-Glucose 6-phosphate ketol-isomerase (rxn02380_c0), EC 5.3.1.9
   beta-D-Glucose 6-phosphate ⇌ D-fructose-6-phosphate  (cytosol)
   Genes: GL538184_1_62

3. alpha-D-Glucose 6-phosphate ketol-isomerase (rxn01977_c0), EC 5.3.1.9
   D-glucose-6-phosphate ⇌ beta-D-Glucose 6-phosphate  (cytosol)
   Genes: GL538184_1_62

4. alpha-D-Glucose 6-phosphate ketol-isomerase (rxn15364_c0), EC 5.3.1.9
   6-O-phosphonato-alpha-D-glucopyranose ⇌ 6-O-phosphonato-beta-D-fructofuranose  (cytosol)
   Genes: GL538184_1_62